One subsystem of Path2Models BMID000000142492, a genome-scale metabolic model of Mycobacterium smegmatis (strain ATCC 700084 / mc(2)155): 33 reactions and 120 genes.
The model assigns no subsystems; reactions are grouped by the KEGG pathway of their KEGG reaction, so a group may be only a fragment of its pathway. Arrows are two-way because the pipeline did not curate directions.

reaction | equation | compartment | EC | gene rule | PMID
Succinate:CoA ligase (ADP-forming) | ADP + phosphate + succinyl-CoA(5-) <=> CoA + succinate(2-) + ATP | intracellular | 6.2.1.4, 6.2.1.5 | MSMEI_5372 or MSMEI_5373 | -
Succinate:(acceptor) oxidoreductase | H(+) + succinate(2-) + FAD <=> H(+) + FADH2 + fumarate(2-) | intracellular | 1.3.5.1, 1.3.99.1 | MSMEI_0407 or MSMEI_0408 or MSMEI_1629 or MSMEI_1630 or MSMEI_1631 or MSMEI_1632 or MSMEI_1653 | -
(S)-malate hydro-lyase (fumarate-forming) | H2O + fumarate(2-) <=> (S)-malate | intracellular | 4.2.1.2 | MSMEI_2910 or MSMEI_5102 | -
succinyl-CoA:malate CoA-transferase | succinyl-CoA(5-) + (S)-malate <=> (S)-malyl-CoA + succinate(2-) | intracellular | 2.8.3.- | MSMEI_5372 or MSMEI_5373 | -
isocitrate hydro-lyase (cis-aconitate-forming) | H2O + cis-aconitate(3-) <=> isocitrate(3-) | intracellular | 4.2.1.3 | MSMEI_1081 or MSMEI_3062 | -
Isocitrate:NADP+ oxidoreductase (decarboxylating) | CO(2) + 2-oxoglutarate + NADPH <=> NADP(+) + isocitrate(3-) | intracellular | 1.1.1.42 | MSMEI_1615 | -
3-hydroxypropionate:NADP+ oxidoreductase | H(+) + 3-oxopropanoate + NADPH <=> NADP(+) + 3-hydroxypropanoate | intracellular | 1.1.1.-, 1.1.1.298 | MSMEI_3945 | -
3-oxopropanoate:NADP+ oxidoreductase (CoA-malonylating) | H(+) + malonyl-CoA(5-) + NADPH <=> CoA + 3-oxopropanoate + NADP(+) | intracellular | 1.2.1.-, 1.2.1.18, 1.2.1.75 | MSMEI_1462 or MSMEI_2387 | -
5,10-methylenetetrahydrofolate:NADP+ oxidoreductase | (6R)-5,10-methylenetetrahydrofolate + NADP(+) <=> (6R)-5,10-methenyltetrahydrofolate + NADPH | intracellular | 1.5.1.5 | MSMEI_1607 | -
5,10-Methenyltetrahydrofolate 5-hydrolase (decyclizing) | H2O + (6R)-5,10-methenyltetrahydrofolate <=> H(+) + 10-formyltetrahydrofolate(2-) | intracellular | 3.5.4.9, 6.3.4.3 | MSMEI_1607 | -
Formate:tetrahydrofolate ligase (ADP-forming) | ATP + formate + (6S)-5,6,7,8-tetrahydrofolate <=> 10-formyltetrahydrofolate(2-) + ADP + phosphate | intracellular | 3.5.4.9, 6.3.4.3 | MSMEI_0750 or MSMEI_5135 or MSMEI_5363 or MSMEI_5364 | -
formate:NADP+ oxidoreductase | formate + NADP(+) <=> CO(2) + NADPH | intracellular | 1.2.1.2, 1.2.1.43 | MSMEI_0156 or MSMEI_0157 or MSMEI_0158 or MSMEI_0159 or MSMEI_1805 or MSMEI_1807 or MSMEI_1809 | -
2-oxoglutarate:ferredoxin oxidoreductase (decarboxylating) | 2 H(+) + CO(2) + 2 reduced ferredoxin + succinyl-CoA(5-) <=> CoA + 2 oxidized ferredoxin + 2-oxoglutarate | intracellular | 1.2.7.3 | MSMEI_4527 or MSMEI_4528 or MSMEI_0882 or MSMEI_1695 or MSMEI_3927 or MSMEI_4182 | -
carbon-monoxide,water:ferredoxin oxidoreductase | CO(2) + reduced ferredoxin <=> oxidized ferredoxin + H2O + carbon monoxide(1+) | intracellular | 1.2.7.4 | MSMEI_0728 or MSMEI_0729 or MSMEI_0730 or MSMEI_2402 or MSMEI_2403 or MSMEI_2877 or MSMEI_5723 or MSMEI_5724 | -
pyruvate:ferredoxin 2-oxidoreductase (CoA-acetylating) | H(+) + CO(2) + reduced ferredoxin + acetyl-CoA(4-) <=> CoA + oxidized ferredoxin + pyruvate | intracellular | 1.2.7.-, 1.2.7.1 | MSMEI_0882 or MSMEI_1695 or MSMEI_2410 or MSMEI_3927 or MSMEI_4223 or MSMEI_4593 or MSMEI_4594 or MSMEI_4595 | -
Pyruvate:carbon-dioxide ligase (ADP-forming) | pyruvate + ATP + bicarbonate <=> H(+) + oxaloacetate + ADP + phosphate | intracellular | 6.4.1.1 | MSMEI_2351 | -
phosphate:oxaloacetate carboxy-lyase (adding phosphate;phosphoenolpyruvate-forming) | H(+) + oxaloacetate + phosphate <=> CO(2) + H2O + phosphoenolpyruvate | intracellular | 4.1.1.31 | MSMEI_3019 or MSMEI_0248 | -
ATP:pyruvate,water phosphotransferase | H2O + pyruvate + ATP <=> 2 H(+) + AMP + phosphoenolpyruvate + phosphate | intracellular | 2.7.9.2 | MSMEI_3843 or MSMEI_0151 or MSMEI_3145 | -
acetyl-CoA:oxaloacetate C-acetyltransferase [(pro-S)-carboxymethyl-forming, ADP-phosphorylating] | CoA + citrate + ATP <=> acetyl-CoA(4-) + oxaloacetate + ADP + phosphate | intracellular | 2.3.3.8, 4.1.3.6 | MSMEI_3940 or MSMEI_5522 or MSMEI_5526 or MSMEI_6468 or MSMEI_2604 or MSMEI_4596 or MSMEI_4937 or MSMEI_6133 or MSMEI_6464 | -
Acetate:CoA ligase (AMP-forming) | diphosphate(3-) + AMP + acetyl-CoA(4-) <=> CoA + acetate + ATP | intracellular | 6.2.1.1 | MSMEI_0700 or MSMEI_3893 or MSMEI_5500 or MSMEI_6020 | -
ATP:acetate phosphotransferase | acetyl phosphate(2-) + ADP <=> acetate + ATP | intracellular | 2.7.2.1, 2.7.2.15 | MSMEI_0768 | -
Acetyl-CoA:acetyl-CoA C-acetyltransferase | CoA + acetoacetyl-CoA(4-) <=> 2 acetyl-CoA(4-) | intracellular | 2.3.1.16, 2.3.1.9 | MSMEI_0366 or MSMEI_1856 or MSMEI_2155 or MSMEI_2171 or MSMEI_3524 or MSMEI_4793 or MSMEI_5134 or MSMEI_5369 or MSMEI_5458 or MSMEI_5569 or MSMEI_5763 or MSMEI_5835 or MSMEI_5848 | -
acetyl-CoA:phosphate acetyltransferase | CoA + acetyl phosphate(2-) <=> acetyl-CoA(4-) + phosphate | intracellular | 2.3.1.8 | MSMEI_0767 | -
Acetyl-CoA:carbon-dioxide ligase (ADP-forming) | H(+) + malonyl-CoA(5-) + ADP + phosphate <=> acetyl-CoA(4-) + ATP + bicarbonate | intracellular | 6.4.1.2 | MSMEI_2117 or MSMEI_5492 or MSMEI_1762 or MSMEI_4599 | -
Propanoyl-CoA:carbon-dioxide ligase (ADP-forming) | H(+) + (S)-methylmalonyl-CoA(5-) + ADP + phosphate <=> ATP + bicarbonate + propionyl-CoA(4-) | intracellular | 6.4.1.3 | MSMEI_1769 or MSMEI_5341 | -
citrate hydro-lyase (cis-aconitate-forming) | H2O + cis-aconitate(3-) <=> citrate | intracellular | 4.2.1.3, 4.2.1.4 | MSMEI_1081 or MSMEI_3062 | -
(S)-3-Hydroxybutanoyl-CoA:NAD+ oxidoreductase | H(+) + NADH(2-) + acetoacetyl-CoA(4-) <=> (S)-3-hydroxybutanoyl-CoA(4-) + NAD(+) | intracellular | 1.1.1.157, 1.1.1.211, 1.1.1.35 | MSMEI_5568 or MSMEI_0890 or MSMEI_4011 or MSMEI_4016 or MSMEI_4017 or MSMEI_6608 | -
(S)-3-Hydroxybutanoyl-CoA hydro-lyase | H2O + crotonoyl-CoA(4-) <=> (S)-3-hydroxybutanoyl-CoA(4-) | intracellular | 4.2.1.-, 4.2.1.116, 4.2.1.17, 4.2.1.55 | MSMEI_1018 or MSMEI_1293 or MSMEI_1350 or MSMEI_1352 or MSMEI_2173 or MSMEI_2269 or MSMEI_2578 or MSMEI_3058 or MSMEI_4592 or MSMEI_5051 or MSMEI_5137 or MSMEI_5138 or MSMEI_5343 or MSMEI_5489 or MSMEI_5568 or MSMEI_5727 or MSMEI_5755 or MSMEI_5840 or MSMEI_6187 or MSMEI_4020 | -
(R)-Methylmalonyl-CoA CoA-carbonylmutase | succinyl-CoA(5-) <=> (R)-methylmalonyl-CoA(5-) | intracellular | 5.4.99.2 | MSMEI_3077 or MSMEI_3078 or MSMEI_4755 or MSMEI_4756 | -
Methylmalonyl-CoA epimerase | (R)-methylmalonyl-CoA(5-) <=> (S)-methylmalonyl-CoA(5-) | intracellular | 5.1.99.1 | MSMEI_4794 | -
3-Hydroxypropionyl-CoA hydro-lyase | H2O + acryloyl-CoA(4-) <=> 3-hydroxypropanoyl-CoA(4-) | intracellular | 4.2.1.116, 4.2.1.17 | MSMEI_1018 or MSMEI_1293 or MSMEI_1350 or MSMEI_1352 or MSMEI_2173 or MSMEI_2269 or MSMEI_2578 or MSMEI_3058 or MSMEI_4592 or MSMEI_5051 or MSMEI_5137 or MSMEI_5138 or MSMEI_5343 or MSMEI_5489 or MSMEI_5568 or MSMEI_5727 or MSMEI_5755 or MSMEI_5840 or MSMEI_6187 | -
(3S)-citramalyl-CoA hydro-lyase (mesaconyl-C4-CoA-forming) | (3S)-citramalyl-CoA(5-) <=> mesaconyl-C4-CoA + H2O | intracellular | - | MSMEI_1949 | -
mesaconyl-CoA C1,C4-CoA-mutase | mesaconyl-C4-CoA <=> mesaconyl-C1-CoA | intracellular | 2.8.3.- | MSMEI_2407 | -

Subsystem: Carbon fixation pathways in prokaryotes